humanGEM (SysBioChalmers/EnzymeConstrained_humanModels): Galactose metabolism
Organism: Homo sapiens
21 reactions and 30 genes.

1. HMR_4130, EC 2.7.1.6
   ATP + galactose -> ADP + alpha-D-galactose-1-phosphate + H+  (cytosol)
   Genes: GALK1 or GALK2

2. HMR_4131, EC 2.7.7.12
   glucose-1-phosphate + UDP-galactose <-> alpha-D-galactose-1-phosphate + UDP-glucose  (cytosol)
   Genes: GALT

3. HMR_8767, EC 2.7.7.12
   alpha-D-galactose-1-phosphate + H+ + UTP -> PPi + UDP-galactose  (cytosol)
   Genes: GALT

4. HMR_4128, EC 5.1.3.2
   UDP-galactose <-> UDP-glucose  (cytosol)
   Genes: GALE
   Evidence: PMID 191453, 845161

5. HMR_4132, EC 2.7.7.12
   galactose-1-phosphate + UDP-glucose -> glucose-1-phosphate + UDP-galactose  (cytosol)
   Genes: GALT
   Evidence: PMID 10993714

6. HMR_3944, EC 2.7.7.9
   glucose-1-phosphate + H+ + UTP -> PPi + UDP-glucose  (cytosol)
   Genes: UGP2
   Evidence: PMID 223665, 4433565, 4436332, 6318818, 6320876, 8612650

7. HMR_4303, EC 3.2.1.10, 3.2.1.20, 3.2.1.48
   H2O + sucrose -> fructose + glucose  (extracellular)
   Genes: SI or GAA or GANC or MGAM or ENSG00000282607
   Evidence: PMID 12055199

8. HMR_4832, EC 3.2.1.23
   3-keto-beta-D-galactose + glucose <-> 3-ketolactose + H2O  (extracellular)
   Genes: LCT and GLB1L and GLB1 and TMPPE
   Evidence: PMID 3109378

9. Lactose: (Acceptor) 3-Oxidoreductase (HMR_4831), EC 1.1.99.13
   lactose + NAD+ <-> 3-ketolactose + H+ + NADH  (extracellular)

10. HMR_4414, EC 2.7.1.6
   ATP + galactose -> ADP + galactose-1-phosphate + H+  (cytosol)
   Genes: GALK1 or GALK2 or FAM227B
   Evidence: PMID 8908517

11. HMR_4415, EC 3.2.1.23, 3.2.1.108
   H2O + lactose -> galactose + glucose  (extracellular)
   Genes: LCT and GLB1L and GLB1 and TMPPE
   Evidence: PMID 6786877

12. HMR_4416, EC 3.2.1.22, 3.2.1.23
   galactosylglycerol + H2O -> galactose + glycerol  (extracellular)
   Genes: GLA or GLB1 or RPL36A
   Evidence: PMID 3569296

13. HMR_7674, EC 2.4.1.22
   glucose + UDP-galactose -> H+ + lactose + UDP  (Golgi apparatus)
   Genes: B4GALT1 or B4GALT2 or LALBA

14. Ketohexokinase (HMR_8761), EC 2.7.1.3
   ATP + D-tagatose -> ADP + D-tagatose-6-phosphate + H+  (cytosol)
   Genes: KHK

15. HMR_4774, EC 2.7.1.11
   CDP + H+ + tagatose-1,6-bisphosphate <-> CTP + D-tagatose-6-phosphate  (cytosol)
   Genes: PFKP or PFKL or PFKM
   Evidence: PMID 131802, 1810251, 193556, 2987258, 6091737

16. HMR_4775, EC 2.7.1.11
   D-tagatose-6-phosphate + ITP <-> H+ + IDP + tagatose-1,6-bisphosphate  (cytosol)
   Genes: PFKP or PFKL or PFKM
   Evidence: PMID 131802, 1810251

17. Fructose-Bisphosphate Aldolase (HMR_8762), EC 4.1.2.13
   D-tagatose-6-phosphate <-> DHAP + glyceraldehyde  (cytosol)
   Genes: ALDOC or ALDOB or ALDOA or LOC112694756

18. D-Tagatose 1-Phosphate D-Glyceraldehyde-3-Phosphate-Lyase (FBA5), EC 4.1.2.13
   D-Tagatose 1-Phosphate <-> DHAP + glyceraldehyde  (cytosol)
   Genes: ALDOB
   Evidence: PMID 2996495, 6284103, 6298387

19. HMR_8764, EC 3.2.1.108
   H2O + lactose -> galactose + glucose  (lysosome)
   Genes: LCT

20. HMR_8766, EC 1.1.1.21
   galactose + H+ + NADPH <-> galactitol + NADP+  (cytosol)
   Genes: AKR1B1 or AKR1B10

21. Ketohexokinase (D-Tagatose) (KHK3), EC 2.7.1.3
   ATP + D-tagatose -> ADP + H+ + D-Tagatose 1-Phosphate  (cytosol)
   Genes: KHK
   Evidence: PMID 2996495, 6284103, 6298387